Pathway: Metabolic pathways - Ziziphus jujuba (Chinese jujube) (part 6 of 12)
KEGG pathway zju01100
Organism: Ziziphus jujuba (Chinese jujube) (Eukaryotes > Plants > Eudicots > Buckthorn family)
Derived from the reference map by orthology, which does not show that the pathway is active here.

[Pimeloyl-ACP biosynthesis, BioC-BioH pathway, malonyl-ACP => pimeloyl-ACP (module M00572, partly present)]
3) 3-Ketoglutaryl-[acp] methyl ester <=> 3-Hydroxyglutaryl-[acp] methyl ester. 3-Ketoglutaryl-[acp] methyl ester + NADPH + H+ <=> 3-Hydroxyglutaryl-[acp] methyl ester + NADP+ (R10116, EC 1.1.1.100). Catalysed by 3-oxoacyl-[acyl-carrier protein] reductase: 107418159, 107428383, 107435286, 107435309, 132805139.
4) 3-Hydroxyglutaryl-[acp] methyl ester <=> Enoylglutaryl-[acp] methyl ester. 3-Hydroxyglutaryl-[acp] methyl ester <=> Enoylglutaryl-[acp] methyl ester + H2O (R10117, EC 4.2.1.59). Catalysed by 3-hydroxyacyl-[acyl-carrier-protein] dehydratase: 107425433, 107427465.
5) Enoylglutaryl-[acp] methyl ester <=> Glutaryl-[acp] methyl ester. Enoylglutaryl-[acp] methyl ester + NADPH + H+ <=> Glutaryl-[acp] methyl ester + NADP+ (R10118, EC 1.3.1.10). Catalysed by enoyl-[acyl-carrier protein] reductase I: 107412646, 107432338.
6) Glutaryl-[acp] methyl ester <=> 3-Ketopimeloyl-[acp] methyl ester. Glutaryl-[acp] methyl ester + Malonyl-[acyl-carrier protein] <=> 3-Ketopimeloyl-[acp] methyl ester + CO2 + Acyl-carrier protein (R10119, EC 2.3.1.179). Catalysed by 3-oxoacyl-[acyl-carrier-protein] synthase II: 107413660, 107417390, 107429805, 107434661, 107434672, 112492556, 125419388, 125423791.
7) 3-Ketopimeloyl-[acp] methyl ester <=> 3-Hydroxypimeloyl-[acp] methyl ester. 3-Ketopimeloyl-[acp] methyl ester + NADPH + H+ <=> 3-Hydroxypimeloyl-[acp] methyl ester + NADP+ (R10120, EC 1.1.1.100). Catalysed by 3-oxoacyl-[acyl-carrier protein] reductase: 107418159, 107428383, 107435286, 107435309, 132805139.
8) 3-Hydroxypimeloyl-[acp] methyl ester <=> Enoylpimeloyl-[acp] methyl ester. 3-Hydroxypimeloyl-[acp] methyl ester <=> Enoylpimeloyl-[acp] methyl ester + H2O (R10121, EC 4.2.1.59). Catalysed by 3-hydroxyacyl-[acyl-carrier-protein] dehydratase: 107425433, 107427465.
9) Enoylpimeloyl-[acp] methyl ester <=> Pimeloyl-[acyl-carrier protein] methyl ester. Enoylpimeloyl-[acp] methyl ester + NADPH + H+ <=> Pimeloyl-[acyl-carrier protein] methyl ester + NADP+ (R10122, EC 1.3.1.10). Catalysed by enoyl-[acyl-carrier protein] reductase I: 107412646, 107432338.
10) Pimeloyl-[acyl-carrier protein] methyl ester <=> Pimeloyl-[acyl-carrier protein]. Reaction R09725. No gene is listed for this step.

[Heme biosynthesis, bacteria, glutamyl-tRNA => coproporphyrin III => heme (module M00926, partly present)]
1) L-Glutamyl-tRNA(Glu) <=> (S)-4-Amino-5-oxopentanoate. Reaction R04109 (107421394, 107426811), as in step 2 of module M00121.
2) (S)-4-Amino-5-oxopentanoate <=> 5-Aminolevulinate. Reaction R02272 (107403475), as in step 3 of module M00121.
3) 5-Aminolevulinate <=> Porphobilinogen. Reaction R00036 (132803726), as in step 4 of module M00121.
4) Porphobilinogen <=> Hydroxymethylbilane. Reaction R00084 (107405622), as in step 5 of module M00121.
5) Hydroxymethylbilane <=> Uroporphyrinogen III. Reaction R03165 (107420915), as in step 6 of module M00121.
6) Uroporphyrinogen III <=> Coproporphyrinogen III. Reaction R03197 (107412933, 107413960), as in step 7 of module M00121.
7) Coproporphyrinogen III <=> Coproporphyrin III. Coproporphyrinogen III + 3 Oxygen <=> Coproporphyrin III + 3 Hydrogen peroxide (R04178, EC 1.3.3.15). Catalysed by protoporphyrinogen/coproporphyrinogen III oxidase: 107404683, 107426168, 125418351.
8) Coproporphyrin III <=> Fe-coproporphyrin III. Fe-coproporphyrin III + 2 H+ <=> Coproporphyrin III + Fe2+ (R11329, EC 4.99.1.9). Catalysed by protoporphyrin/coproporphyrin ferrochelatase: 107412374, 107420114.
9) Fe-coproporphyrin III <=> Heme. Reaction R11522. No gene is listed for this step.

[KDO2-lipid A biosynthesis, Raetz pathway, LpxL-LpxM type (module M00060, partly present)]
1) UDP-N-acetyl-alpha-D-glucosamine <=> UDP-3-O-(3-hydroxytetradecanoyl)-N-acetylglucosamine. (3R)-3-Hydroxytetradecanoyl-[acyl-carrier protein] + UDP-N-acetyl-alpha-D-glucosamine <=> Acyl-carrier protein + UDP-3-O-(3-hydroxytetradecanoyl)-N-acetylglucosamine (R04567, EC 2.3.1.129). Catalysed by UDP-N-acetylglucosamine acyltransferase: 107423974.
2) UDP-3-O-(3-hydroxytetradecanoyl)-N-acetylglucosamine <=> UDP-3-O-(3-hydroxytetradecanoyl)-D-glucosamine. UDP-3-O-(3-hydroxytetradecanoyl)-N-acetylglucosamine + H2O <=> UDP-3-O-(3-hydroxytetradecanoyl)-D-glucosamine + Acetate (R04587, EC 3.5.1.108). Catalysed by UDP-3-O-[3-hydroxymyristoyl] N-acetylglucosamine deacetylase: 107429239.
3) UDP-3-O-(3-hydroxytetradecanoyl)-D-glucosamine <=> UDP-2,3-bis(3-hydroxytetradecanoyl)glucosamine. UDP-3-O-(3-hydroxytetradecanoyl)-D-glucosamine + (3R)-3-Hydroxytetradecanoyl-[acyl-carrier protein] <=> UDP-2,3-bis(3-hydroxytetradecanoyl)glucosamine + Acyl-carrier protein (R04550, EC 2.3.1.191). Catalysed by UDP-3-O-[3-hydroxymyristoyl] glucosamine N-acyltransferase: 107419413.
4) UDP-2,3-bis(3-hydroxytetradecanoyl)glucosamine <=> Lipid X. Reaction R04549. No gene is listed for this step.
5) UDP-2,3-bis(3-hydroxytetradecanoyl)glucosamine + Lipid X <=> Lipid A disaccharide. UDP-2,3-bis(3-hydroxytetradecanoyl)glucosamine + Lipid X <=> UDP + Lipid A disaccharide (R04606, EC 2.4.1.182). Catalysed by lipid-A-disaccharide synthase: 107417394.
6) Lipid A disaccharide <=> 2,3,2'3'-Tetrakis(3-hydroxytetradecanoyl)-D-glucosaminyl-1,6-beta-D-glucosamine 1,4'-bisphosphate. ATP + Lipid A disaccharide <=> ADP + 2,3,2'3'-Tetrakis(3-hydroxytetradecanoyl)-D-glucosaminyl-1,6-beta-D-glucosamine 1,4'-bisphosphate (R04657, EC 2.7.1.130). Catalysed by tetraacyldisaccharide 4'-kinase: 107432953.
7) 2,3,2'3'-Tetrakis(3-hydroxytetradecanoyl)-D-glucosaminyl-1,6-beta-D-glucosamine 1,4'-bisphosphate <=> 3-Deoxy-D-manno-octulosonyl-lipid IV(A). 2,3,2'3'-Tetrakis(3-hydroxytetradecanoyl)-D-glucosaminyl-1,6-beta-D-glucosamine 1,4'-bisphosphate + CMP-3-deoxy-D-manno-octulosonate <=> 3-Deoxy-D-manno-octulosonyl-lipid IV(A) + CMP (R04658, EC 2.4.99.12). Catalysed by 3-deoxy-D-manno-octulosonic-acid transferase: 107418860.
8) 3-Deoxy-D-manno-octulosonyl-lipid IV(A) <=> KDO2-lipid IVA. 3-Deoxy-D-manno-octulosonyl-lipid IV(A) + CMP-3-deoxy-D-manno-octulosonate <=> KDO2-lipid IVA + CMP (R05074, EC 2.4.99.13). Catalysed by 3-deoxy-D-manno-octulosonic-acid transferase: 107418860.
9) KDO2-lipid IVA <=> Lauroyl-KDO2-lipid IV(A). Reaction R05146. No gene is listed for this step.
10) Lauroyl-KDO2-lipid IV(A) <=> KDO2-lipid A. Reaction R05075. No gene is listed for this step.

[Siroheme biosynthesis, glutamyl-tRNA => siroheme (module M00846, partly present)]
1) L-Glutamyl-tRNA(Glu) <=> (S)-4-Amino-5-oxopentanoate. Reaction R04109 (107421394, 107426811), as in step 2 of module M00121.
2) (S)-4-Amino-5-oxopentanoate <=> 5-Aminolevulinate. Reaction R02272 (107403475), as in step 3 of module M00121.
3) 5-Aminolevulinate <=> Porphobilinogen. Reaction R00036 (132803726), as in step 4 of module M00121.
4) Porphobilinogen <=> Hydroxymethylbilane. Reaction R00084 (107405622), as in step 5 of module M00121.
5) Hydroxymethylbilane <=> Uroporphyrinogen III. Reaction R03165 (107420915), as in step 6 of module M00121.
6) Uroporphyrinogen III <=> Precorrin 2. 2 S-Adenosyl-L-methionine + Uroporphyrinogen III <=> 2 S-Adenosyl-L-homocysteine + Precorrin 2 (R03194, EC 2.1.1.107). Catalysed by uroporphyrin-III C-methyltransferase: 107430870.
7) Precorrin 2 <=> Sirohydrochlorin. Reaction R03947. No gene is listed for this step.
8) Sirohydrochlorin <=> Siroheme. Siroheme + 2 H+ <=> Fe2+ + Sirohydrochlorin (R02864, EC 4.99.1.4). Catalysed by sirohydrochlorin ferrochelatase: 107415490.

[Adenine ribonucleotide degradation, AMP => Urate (module M00958, partly present)]
1) AMP <=> IMP. AMP + H2O <=> IMP + Ammonia (R00181, EC 3.5.4.6). Catalysed by AMP deaminase: 107430886, 112490409.
2) IMP <=> Inosine. IMP + H2O <=> Inosine + Orthophosphate (R01126, EC 3.1.3.5). Catalysed by 5'/3'-nucleotidase: 107423200, 107424065, 107425255.
3) From the substrate of step 1: AMP <=> Adenosine. AMP + H2O <=> Adenosine + Orthophosphate (R00183, EC 3.1.3.5). Catalysed by 5'/3'-nucleotidase: 107423200, 107424065, 107425255.
4) Adenosine <=> Inosine. Reaction R01560. No gene is listed for this step.
5) Inosine <=> Hypoxanthine. Reaction R01863. No gene is listed for this step.
6) Hypoxanthine <=> Xanthine. Hypoxanthine + NAD+ + H2O <=> Xanthine + NADH + H+ (R01768, EC 1.17.1.4). Catalysed by xanthine dehydrogenase/oxidase: 107412613. Alternatively: Hypoxanthine + Oxygen + H2O <=> Xanthine + Hydrogen peroxide (R01769, EC 1.17.3.2). Catalysed by xanthine dehydrogenase/oxidase: 107412613.
7) Xanthine <=> Urate. Xanthine + NAD+ + H2O <=> Urate + NADH + H+ (R02103, EC 1.17.1.4). Catalysed by xanthine dehydrogenase/oxidase: 107412613. Alternatively: Xanthine + H2O + Oxygen <=> Urate + Hydrogen peroxide (R02107, EC 1.17.3.2). Catalysed by xanthine dehydrogenase/oxidase: 107412613.

[Shikimate pathway, phosphoenolpyruvate + erythrose-4P => chorismate (module M00022, partly present)]
1) Phosphoenolpyruvate + D-Erythrose 4-phosphate <=> 2-Dehydro-3-deoxy-D-arabino-heptonate 7-phosphate. Phosphoenolpyruvate + D-Erythrose 4-phosphate + H2O <=> 2-Dehydro-3-deoxy-D-arabino-heptonate 7-phosphate + Orthophosphate (R01826, EC 2.5.1.54). Catalysed by 3-deoxy-7-phosphoheptulonate synthase: 107404770, 107420757, 107430355, 125423874.
2) 2-Dehydro-3-deoxy-D-arabino-heptonate 7-phosphate <=> 3-Dehydroquinate. 2-Dehydro-3-deoxy-D-arabino-heptonate 7-phosphate <=> 3-Dehydroquinate + Orthophosphate (R03083, EC 4.2.3.4). Catalysed by 3-dehydroquinate synthase: 107424467.
3) 3-Dehydroquinate <=> 3-Dehydroshikimate. 3-Dehydroquinate <=> 3-Dehydroshikimate + H2O (R03084, EC 4.2.1.10). Catalysed by 3-dehydroquinate dehydratase / shikimate dehydrogenase: 107412102, 107412113, 107425515, 107426070.
4) 3-Dehydroshikimate <=> Shikimate. Shikimate + NADP+ <=> 3-Dehydroshikimate + NADPH + H+ (R02413, EC 1.1.1.25). Catalysed by 3-dehydroquinate dehydratase / shikimate dehydrogenase: 107412102, 107412113, 107425515, 107426070.
5) Shikimate <=> Shikimate 3-phosphate. Reaction R02412. No gene is listed for this step.
6) Shikimate 3-phosphate <=> 5-O-(1-Carboxyvinyl)-3-phosphoshikimate. Phosphoenolpyruvate + Shikimate 3-phosphate <=> Orthophosphate + 5-O-(1-Carboxyvinyl)-3-phosphoshikimate (R03460, EC 2.5.1.19). Catalysed by 3-phosphoshikimate 1-carboxyvinyltransferase: 107423611.
7) 5-O-(1-Carboxyvinyl)-3-phosphoshikimate <=> Chorismate. 5-O-(1-Carboxyvinyl)-3-phosphoshikimate <=> Chorismate + Orthophosphate (R01714, EC 4.2.3.5). Catalysed by chorismate synthase: 107413643, 107413644.

[Ubiquinone biosynthesis, eukaryotes, 4-hydroxybenzoate + polyprenyl-PP => ubiquinone (module M00128, partly present)]
1) 4-Hydroxybenzoate + all-trans-Polyprenyl diphosphate <=> 4-Hydroxy-3-polyprenylbenzoate. all-trans-Polyprenyl diphosphate + 4-Hydroxybenzoate <=> 4-Hydroxy-3-polyprenylbenzoate + Diphosphate (R05000, EC 2.5.1.39). Catalysed by 4-hydroxybenzoate polyprenyltransferase: 107430388.
2) 4-Hydroxy-3-polyprenylbenzoate <=> 3,4-Dihydroxy-5-polyprenylbenzoate. 4-Hydroxy-3-polyprenylbenzoate + 2 Reduced [2Fe-2S] ferredoxin + Oxygen + 2 H+ <=> 3,4-Dihydroxy-5-polyprenylbenzoate + 2 Oxidized [2Fe-2S] ferredoxin + H2O (R08770, EC 1.14.15.45). Catalysed by 4-hydroxy-3-polyprenylbenzoate 5-hydroxylase / 2-methoxy-6-polyprenylphenol 4-hydroxylase: 107430222.
3) 3,4-Dihydroxy-5-polyprenylbenzoate <=> 3-Methoxy-4-hydroxy-5-polyprenylbenzoate. 3,4-Dihydroxy-5-polyprenylbenzoate + S-Adenosyl-L-methionine <=> 3-Methoxy-4-hydroxy-5-polyprenylbenzoate + S-Adenosyl-L-homocysteine (R08771, EC 2.1.1.114). Catalysed by polyprenyldihydroxybenzoate methyltransferase / 3-demethylubiquinol 3-O-methyltransferase: 107416376.
4) 3-Methoxy-4-hydroxy-5-polyprenylbenzoate <=> 2-Polyprenyl-6-methoxyphenol. 3-Methoxy-4-hydroxy-5-polyprenylbenzoate <=> 2-Polyprenyl-6-methoxyphenol + CO2 (R08772, EC 4.1.1.130). Catalysed by 4-hydroxy-3-methoxy-5-polyprenylbenzoate decarboxylase: 107429049.
5) 2-Polyprenyl-6-methoxyphenol <=> 2-Methoxy-6-all-trans-polyprenyl-1,4-benzoquinol. 2-Polyprenyl-6-methoxyphenol + 2 Reduced [2Fe-2S] ferredoxin + Oxygen + 2 H+ <=> 2-Methoxy-6-all-trans-polyprenyl-1,4-benzoquinol + 2 Oxidized [2Fe-2S] ferredoxin + H2O (R13426, EC 1.14.15.46). Catalysed by 4-hydroxy-3-polyprenylbenzoate 5-hydroxylase / 2-methoxy-6-polyprenylphenol 4-hydroxylase: 107430222.
6) 2-Methoxy-6-all-trans-polyprenyl-1,4-benzoquinol <=> 5-Methoxy-2-methyl-3-(all-trans-polyprenyl)benzene-1,4-diol. S-Adenosyl-L-methionine + 2-Methoxy-6-all-trans-polyprenyl-1,4-benzoquinol <=> S-Adenosyl-L-homocysteine + 5-Methoxy-2-methyl-3-(all-trans-polyprenyl)benzene-1,4-diol (R09737, EC 2.1.1.201). Catalysed by 2-methoxy-6-polyprenyl-1,4-benzoquinol methylase: 107421192.
7) 5-Methoxy-2-methyl-3-(all-trans-polyprenyl)benzene-1,4-diol => 2-Polyprenyl-3-methyl-6-methoxy-1,4-benzoquinone. Reaction R13456. No gene is listed for this step.
8) 2-Polyprenyl-3-methyl-6-methoxy-1,4-benzoquinone <=> 2-Polyprenyl-3-methyl-5-hydroxy-6-methoxy-1,4-benzoquinone. Reaction R13408. No gene is listed for this step.
9) 2-Polyprenyl-3-methyl-5-hydroxy-6-methoxy-1,4-benzoquinone <=> Ubiquinone. 2-Polyprenyl-3-methyl-5-hydroxy-6-methoxy-1,4-benzoquinone + S-Adenosyl-L-methionine <=> Ubiquinone + S-Adenosyl-L-homocysteine (R08781, EC 2.1.1.64). Catalysed by polyprenyldihydroxybenzoate methyltransferase / 3-demethylubiquinol 3-O-methyltransferase: 107416376.

[Purine degradation, xanthine => urea (module M00546, partly present)]
1) Xanthine <=> Urate. Reaction R02103 (107412613), as in step 7 of module M00958. Alternatively: Reaction R02107 (107412613), as in step 7 of module M00958.
2) Urate <=> 5-Hydroxyisourate. Urate + Oxygen + H2O <=> 5-Hydroxyisourate + Hydrogen peroxide (R02106, EC 1.7.3.3). Catalysed by urate oxidase: 107413131.
3) 5-Hydroxyisourate <=> 5-Hydroxy-2-oxo-4-ureido-2,5-dihydro-1H-imidazole-5-carboxylate. 5-Hydroxyisourate + H2O <=> 5-Hydroxy-2-oxo-4-ureido-2,5-dihydro-1H-imidazole-5-carboxylate (R06601, EC 3.5.2.17). Catalysed by 5-hydroxyisourate hydrolase / 2-oxo-4-hydroxy-4-carboxy-5-ureidoimidazoline decarboxylase: 107429452.
4) 5-Hydroxy-2-oxo-4-ureido-2,5-dihydro-1H-imidazole-5-carboxylate <=> (S)-Allantoin. 5-Hydroxy-2-oxo-4-ureido-2,5-dihydro-1H-imidazole-5-carboxylate <=> (S)-Allantoin + CO2 (R06604, EC 4.1.1.97). Catalysed by 5-hydroxyisourate hydrolase / 2-oxo-4-hydroxy-4-carboxy-5-ureidoimidazoline decarboxylase: 107429452.
5) (S)-Allantoin <=> Allantoate. (S)-Allantoin + H2O <=> Allantoate (R02425, EC 3.5.2.5). Catalysed by allantoinase: 125420690.
6) Allantoate <=> Urea. Reaction R02422. No gene is listed for this step.

[Malonate semialdehyde pathway, propanoyl-CoA => acetyl-CoA (module M00013, partly present)]
1) Propanoyl-CoA <=> Propenoyl-CoA. Reaction R04432 or R12356. No gene is listed for this step.
2) Propenoyl-CoA <=> 3-Hydroxypropionyl-CoA. 3-Hydroxypropionyl-CoA <=> Propenoyl-CoA + H2O (R03045, EC 4.2.1.17). Catalysed by enoyl-CoA hydratase: 107418973.
3) 3-Hydroxypropionyl-CoA <=> 3-Hydroxypropanoate. 3-Hydroxypropanoate + CoA <=> 3-Hydroxypropionyl-CoA + H2O (R03158, EC 3.1.2.4). Catalysed by 3-hydroxyisobutyryl-CoA hydrolase: 107412886, 107412891, 107412943, 107416122, 107419751, 107424200, 107424205, 107429442, 107431861.
4) 3-Hydroxypropanoate <=> 3-Oxopropanoate. 3-Hydroxypropanoate + NAD+ <=> 3-Oxopropanoate + NADH + H+ (R01608, EC 1.1.1.59). Catalysed by 3-hydroxyisobutyrate/3-hydroxypropionate dehydrogenase: 107405710.
5) 3-Oxopropanoate <=> Acetyl-CoA. 3-Oxopropanoate + CoA + NAD+ <=> Acetyl-CoA + CO2 + NADH + H+ (R00705, EC 1.2.1.18, 1.2.1.27). Catalysed by malonate-semialdehyde dehydrogenase (acetylating) / methylmalonate-semialdehyde dehydrogenase: 107426539, 125424115. Alternatively: 3-Oxopropanoate + CoA + NADP+ <=> Acetyl-CoA + CO2 + NADPH + H+ (R00706, EC 1.2.1.18). Catalysed by malonate-semialdehyde dehydrogenase (acetylating) / methylmalonate-semialdehyde dehydrogenase: 107426539, 125424115.

[Ornithine-ammonia cycle (module M00978, partly present)]
1) Ammonia <=> L-Glutamine. ATP + L-Glutamate + Ammonia <=> ADP + Orthophosphate + L-Glutamine (R00253, EC 6.3.1.2). Catalysed by glutamine synthetase: 107417268, 107419571, 107423244, 107429628.
2) L-Glutamine <=> Carbamoyl phosphate. 2 ATP + L-Glutamine + HCO3- + H2O <=> 2 ADP + Orthophosphate + L-Glutamate + Carbamoyl phosphate (R00575, EC 6.3.5.5). Catalysed by carbamoyl-phosphate synthase large subunit: 107403776; carbamoyl-phosphate synthase small subunit: 107425563.
3) Carbamoyl phosphate <=> L-Citrulline. Reaction R01398 (107420225), as in step 1 of module M00844.
4) L-Citrulline <=> N-(L-Arginino)succinate. Reaction R01954 (107404399, 107407599, 107407600), as in step 2 of module M00844.
5) N-(L-Arginino)succinate <=> L-Arginine. Reaction R01086 (107421276), as in step 3 of module M00844.
6) L-Arginine <=> CO2 + Ammonia. Reaction R13308. No gene is listed for this step.

[Ascorbate biosynthesis, animals, glucose-1P => ascorbate (module M00129, partly present)]
1) D-Glucose 1-phosphate <=> UDP-glucose. Reaction R00289 (107416186, 107431224, 107421126, 107413885), as in step 1 of module M00854.
2) UDP-glucose <=> UDP-glucuronate. Reaction R00286 (107407569, 107415933, 107428892), as in step 1 of module M00997.
3) UDP-glucuronate <=> beta-D-Glucuronoside. Reaction R01383. No gene is listed for this step.
4) beta-D-Glucuronoside <=> D-Glucuronate. Reaction R01478. No gene is listed for this step.
5) D-Glucuronate <=> L-Gulonate. L-Gulonate + NADP+ <=> D-Glucuronate + NADPH + H+ (R01481, EC 1.1.1.2). Catalysed by alcohol dehydrogenase (NADP+): 107429630, 107430804, 107430805, 107430806, 107431284.
6) L-Gulonate <=> L-Gulono-1,4-lactone. Reaction R02933. No gene is listed for this step.
7) L-Gulono-1,4-lactone => Ascorbate. L-Gulono-1,4-lactone + Oxygen <=> L-xylo-Hexulonolactone + Hydrogen peroxide (R03184, EC 1.1.3.8). Catalysed by L-gulonolactone oxidase: 107403832, 107404356, 107420638, 107423797, 107423798, 107423856, 107423858, 125423703. Then: Ascorbate <=> L-xylo-Hexulonolactone (R00647). Non-enzymatic. Alternatively: L-Gulono-1,4-lactone + Oxygen <=> Ascorbate + Hydrogen peroxide (R10053, EC 1.1.3.8). Catalysed by L-gulonolactone oxidase: 107403832, 107404356, 107420638, 107423797, 107423798, 107423856, 107423858, 125423703.

[Pantothenate biosynthesis, valine/L-aspartate => pantothenate (module M00119, partly present)]
1) L-Valine <=> 3-Methyl-2-oxobutanoic acid. Reaction R01214 (107420601, 107420625, 107420627, 107425030, 107427095, 107427107), as in step 5 of module M00019.
2) 3-Methyl-2-oxobutanoic acid <=> 2-Dehydropantoate. 5,10-Methylenetetrahydrofolate + 3-Methyl-2-oxobutanoic acid + H2O <=> Tetrahydrofolate + 2-Dehydropantoate (R01226, EC 2.1.2.11). Catalysed by 3-methyl-2-oxobutanoate hydroxymethyltransferase: 107432882.
3) 2-Dehydropantoate <=> (R)-Pantoate. Reaction R02472. No gene is listed for this step.
4) New starting compound: L-Aspartate <=> beta-Alanine. L-Aspartate <=> beta-Alanine + CO2 (R00489, EC 4.1.1.15). Catalysed by glutamate decarboxylase: 107415793, 107419654, 107419655, 107428053.
5) (R)-Pantoate + beta-Alanine <=> Pantothenate. ATP + (R)-Pantoate + beta-Alanine <=> AMP + Diphosphate + Pantothenate (R02473, EC 6.3.2.1). Catalysed by pantoate--beta-alanine ligase: 107426771.

[Mugineic acid biosynthesis, methionine => 3-epihydroxymugineic acid (module M00953, partly present)]
1) L-Methionine <=> S-Adenosyl-L-methionine. Reaction R00177 (107409969, 107411463, 107411715, 107431950), as in step 1 of module M00034.
2) S-Adenosyl-L-methionine <=> Nicotianamine. 3 S-Adenosyl-L-methionine <=> 3 5'-Methylthioadenosine + Nicotianamine (R00075, EC 2.5.1.43). Catalysed by nicotianamine synthase: 107411605, 107418990, 125421187.
3) Nicotianamine <=> 3''-Deamino-3''-oxonicotianamine. Reaction R07277. No gene is listed for this step.
4) 3''-Deamino-3''-oxonicotianamine <=> 2'-Deoxymugineic acid. 2'-Deoxymugineic acid + NAD+ <=> 3''-Deamino-3''-oxonicotianamine + NADH + H+ (R07141, EC 1.1.1.285). Catalysed by 3''-deamino-3''-oxonicotianamine reductase: 107407168, 107408017, 107412737, 107425483, 107427735, 107429140, 125418763, 125419747, 132799132, 132800187, 132800188. Alternatively: 2'-Deoxymugineic acid + NADP+ <=> 3''-Deamino-3''-oxonicotianamine + NADPH + H+ (R07142, EC 1.1.1.285). Catalysed by 3''-deamino-3''-oxonicotianamine reductase: 107407168, 107408017, 107412737, 107425483, 107427735, 107429140, 125418763, 125419747, 132799132, 132800187, 132800188.
5) 2'-Deoxymugineic acid <=> Mugineic acid. Reaction R07185. No gene is listed for this step.
6) Mugineic acid <=> 3-Epihydroxymugineic acid. Reaction R07186. No gene is listed for this step.
7) From the product of step 4: 2'-Deoxymugineic acid <=> 3-Epihydroxy-2'-deoxymugineic acid. Reaction R07187. No gene is listed for this step.
8) 3-Epihydroxy-2'-deoxymugineic acid <=> 3-Epihydroxymugineic acid. Reaction R12826. No gene is listed for this step.

[Pantothenate biosynthesis, 2-oxoisovalerate/spermine => pantothenate (module M00913, partly present)]
1) 3-Methyl-2-oxobutanoic acid <=> 2-Dehydropantoate. Reaction R01226 (107432882), as in step 2 of module M00119.
2) 2-Dehydropantoate <=> (R)-Pantoate. Reaction R02472. No gene is listed for this step.
3) New starting compound: Spermine <=> 3-Aminopropanal. Spermine + Oxygen + H2O <=> Spermidine + 3-Aminopropanal + Hydrogen peroxide (R09076, EC 1.5.3.16, 1.5.3.17). Catalysed by spermine oxidase: 107423979; polyamine oxidase: 107435113; polyamine oxidase: 107416625.
4) 3-Aminopropanal <=> beta-Alanine. 3-Aminopropanal + NAD+ + H2O <=> beta-Alanine + NADH + H+ (R00904, EC 1.2.1.3). Catalysed by aldehyde dehydrogenase (NAD+): 107405734, 107412581, 107418949, 107425367, 107428629, 125421093, 132803832; aldehyde dehydrogenase family 7 member A1: 107423905.
5) (R)-Pantoate + beta-Alanine <=> Pantothenate. Reaction R02473 (107426771), as in step 5 of module M00119.

[Phenylalanine biosynthesis, chorismate => phenylpyruvate => phenylalanine (module M00024, partly present)]
1) Chorismate <=> Prephenate. Reaction R01715 (107415953, 107419758, 107429026), as in step 1 of module M00910.
2) Prephenate <=> Phenylpyruvate. Prephenate <=> Phenylpyruvate + H2O + CO2 (R01373, EC 4.2.1.51, 4.2.1.91). Catalysed by arogenate/prephenate dehydratase: 107410289, 107411286, 107419511.
3) Phenylpyruvate <=> L-Phenylalanine. L-Phenylalanine + 2-Oxoglutarate <=> Phenylpyruvate + L-Glutamate (R00694, EC 2.6.1.1, 2.6.1.5, 2.6.1.9). Catalysed by aspartate aminotransferase, chloroplastic: 107420360; tyrosine aminotransferase: 107417315, 107417411, 107417412, 107432580; histidinol-phosphate aminotransferase: 107417219; aspartate aminotransferase, cytoplasmic: 107420693, 107420694; aspartate aminotransferase, mitochondrial: 107431017, 125421882; bifunctional aspartate aminotransferase and glutamate/aspartate-prephenate aminotransferase: 107425444.

[Methionine degradation (module M00035, partly present)]
1) L-Methionine <=> S-Adenosyl-L-methionine. Reaction R00177 (107409969, 107411463, 107411715, 107431950), as in step 1 of module M00034.
2) S-Adenosyl-L-methionine <=> S-Adenosyl-L-homocysteine. S-Adenosyl-L-methionine + DNA cytosine <=> S-Adenosyl-L-homocysteine + 5-Methylcytosine in DNA (R04858, EC 2.1.1.37). Catalysed by DNA (cytosine-5)-methyltransferase 1: 107415803, 107434359.
3) S-Adenosyl-L-homocysteine <=> L-Homocysteine. S-Adenosyl-L-homocysteine + H2O <=> Adenosine + L-Homocysteine (R00192, EC 3.13.2.1). Catalysed by adenosylhomocysteinase: 107418260, 107422360.
4) L-Serine + L-Homocysteine <=> L-Cystathionine. Reaction R01290. No gene is listed for this step.

[CMP-KDO biosynthesis, ribulose-5P => CMP-KDO (module M00063, partly present)]
1) D-Ribulose 5-phosphate <=> D-Arabinose 5-phosphate. D-Arabinose 5-phosphate <=> D-Ribulose 5-phosphate (R01530, EC 5.3.1.13). Catalysed by arabinose-5-phosphate isomerase: 107425757.
2) D-Arabinose 5-phosphate <=> 3-Deoxy-D-manno-octulosonate 8-phosphate. 3-Deoxy-D-manno-octulosonate 8-phosphate + Orthophosphate <=> Phosphoenolpyruvate + D-Arabinose 5-phosphate + H2O (R03254, EC 2.5.1.55). Catalysed by 2-dehydro-3-deoxyphosphooctonate aldolase (KDO 8-P synthase): 107424394.
3) 3-Deoxy-D-manno-octulosonate 8-phosphate <=> 3-Deoxy-D-manno-octulosonate. Reaction R03350. No gene is listed for this step.
4) 3-Deoxy-D-manno-octulosonate <=> CMP-3-deoxy-D-manno-octulosonate. CTP + 3-Deoxy-D-manno-octulosonate <=> Diphosphate + CMP-3-deoxy-D-manno-octulosonate (R03351, EC 2.7.7.38). Catalysed by 3-deoxy-manno-octulosonate cytidylyltransferase (CMP-KDO synthetase): 107403716.

[Isoleucine biosynthesis, pyruvate => 2-oxobutanoate (module M00535, partly present)]
1) Pyruvate <=> (R)-2-Methylmalate. Reaction R07399. No gene is listed for this step.
2) (R)-2-Methylmalate <=> 2-Methylmaleate. (R)-2-Methylmalate <=> 2-Methylmaleate + H2O (R03896, EC 4.2.1.35). Catalysed by 3-isopropylmalate/(R)-2-methylmalate dehydratase large subunit: 107410237, 107410287; 3-isopropylmalate/(R)-2-methylmalate dehydratase small subunit: 107430278.
3) 2-Methylmaleate <=> D-erythro-3-Methylmalate. 2-Methylmaleate + H2O <=> D-erythro-3-Methylmalate (R03898, EC 4.2.1.35). Catalysed by 3-isopropylmalate/(R)-2-methylmalate dehydratase large subunit: 107410237, 107410287; 3-isopropylmalate/(R)-2-methylmalate dehydratase small subunit: 107430278.
4) D-erythro-3-Methylmalate <=> 2-Oxobutanoate. 2-Oxobutanoate + CO2 + NADH + H+ <=> D-erythro-3-Methylmalate + NAD+ (R00994, EC 1.1.1.85). Catalysed by 3-isopropylmalate dehydrogenase: 107408659.

[Galactose degradation, Leloir pathway, galactose => alpha-D-glucose-1P (module M00632, partly present)]
1) D-Galactose <=> alpha-D-Galactose (R10619, EC 5.1.3.3). Catalysed by aldose 1-epimerase: 107404815, 107415531, 107415594, 107418508, 132800445.
2) alpha-D-Galactose <=> alpha-D-Galactose 1-phosphate. Reaction R01092. No gene is listed for this step.
3) alpha-D-Galactose 1-phosphate + UDP-glucose <=> UDP-alpha-D-galactose + D-Glucose 1-phosphate. UDP-glucose + alpha-D-Galactose 1-phosphate <=> D-Glucose 1-phosphate + UDP-alpha-D-galactose (R00955, EC 2.7.7.12). Catalysed by UDPglucose--hexose-1-phosphate uridylyltransferase: 107407133.
4) UDP-alpha-D-galactose <=> UDP-glucose. UDP-glucose <=> UDP-alpha-D-galactose (R00291, EC 5.1.3.2). Catalysed by UDP-glucose 4-epimerase: 107429837, 125419031.

[Keratan sulfate degradation (module M00079, partly present)]
1) Keratan sulfate <=> (Gal)2 (GlcNAc)2 (S)3. Reaction R07805. No gene is listed for this step.
2) (Gal)2 (GlcNAc)2 (S)3 <=> (Gal)2 (GlcNAc)2 (S)2. Reaction R07806. No gene is listed for this step.
3) (Gal)2 (GlcNAc)2 (S)2 <=> (Gal)1 (GlcNAc)2 (S)2. G01977 + H2O <=> G13073 + D-Galactose (R07807, EC 3.2.1.23). Catalysed by beta-galactosidase: 107425258.
4) (Gal)1 (GlcNAc)2 (S)2 <=> (Gal)1 (GlcNAc)2 (S)1. Reaction R07808. No gene is listed for this step.
5) (Gal)1 (GlcNAc)2 (S)1 <=> (Gal)1 (GlcNAc)1 (S)1. G13074 + H2O <=> G01391 + N-Acetyl-D-glucosamine (R07809, EC 3.2.1.52). Catalysed by hexosaminidase: 107404088, 107410661, 107422770.
* Alternative to steps 4-5: (Gal)1 (GlcNAc)2 (S)2 <=> (Gal)1 (GlcNAc)1 (S)1. G13073 + H2O <=> G01391 + N-Acetyl-D-glucosamine 6-sulfate (R07810, EC 3.2.1.52). Catalysed by hexosaminidase: 107404088, 107410661, 107422770.

[Betaine degradation, bacteria, betaine => pyruvate (module M00975, partly present)]
1) Betaine <=> N,N-Dimethylglycine. Reaction R13016. No gene is listed for this step.
2) N,N-Dimethylglycine <=> Sarcosine. Reaction R01564 or R01565 or R13028. No gene is listed for this step.
3) Sarcosine <=> Glycine. Sarcosine + H2O + Oxygen <=> Glycine + Formaldehyde + Hydrogen peroxide (R00610, EC 1.5.3.1). Catalysed by sarcosine oxidase / L-pipecolate oxidase: 107429922.
4) Glycine <=> L-Serine. Reaction R00945 (107415199, 107419013, 107420981, 107421349, 107422362, 107425121), as in step 6 of module M00532.
5) L-Serine <=> Pyruvate. L-Serine <=> Pyruvate + Ammonia (R00220, EC 4.3.1.19). Catalysed by threonine dehydratase: 107432042.

[GPI-anchor remodeling (module M00983, partly present)]
1) C22970 <=> C22971. C22970 + H2O <=> C22971 + Hexadecanoic acid (R13398, EC 3.-.-.-). Catalysed by GPI inositol-deacylase: 107415154.
2) C22971 <=> C22963. C22971 + H2O <=> C22963 + Ethanolamine phosphate (R13399, EC 3.1.-.-). Catalysed by ethanolamine phosphate phosphodiesterase: 107420971, 107434307.
3) C22963 <=> C22964. C22963 + H2O <=> C22964 + Unsaturated fatty acid (R13394, EC 3.1.1.-). Catalysed by post-GPI attachment to proteins factor 3: 107414465, 107417966.
4) C22964 <=> C22965. Reaction R13396. No gene is listed for this step.

[Inositol phosphate metabolism, PI=> PIP2 => Ins(1,4,5)P3 => Ins(1,3,4,5)P4 (module M00130, partly present)]
1) 1-Phosphatidyl-D-myo-inositol <=> 1-Phosphatidyl-1D-myo-inositol 4-phosphate. ATP + 1-Phosphatidyl-D-myo-inositol <=> ADP + 1-Phosphatidyl-1D-myo-inositol 4-phosphate (R03361, EC 2.7.1.67). Catalysed by phosphatidylinositol 4-kinase A: 107404942; phosphatidylinositol 4-kinase B: 107425599.
2) 1-Phosphatidyl-1D-myo-inositol 4-phosphate <=> 1-Phosphatidyl-D-myo-inositol 4,5-bisphosphate. ATP + 1-Phosphatidyl-1D-myo-inositol 4-phosphate <=> ADP + 1-Phosphatidyl-D-myo-inositol 4,5-bisphosphate (R03469, EC 2.7.1.68). Catalysed by 1-phosphatidylinositol-4-phosphate 5-kinase: 107406864, 107407394, 107412917, 107427795, 107435010, 107435877.
3) 1-Phosphatidyl-D-myo-inositol 4,5-bisphosphate <=> D-myo-Inositol 1,4,5-trisphosphate. Reaction R03435. No gene is listed for this step.
4) D-myo-Inositol 1,4,5-trisphosphate <=> 1D-myo-Inositol 1,3,4,5-tetrakisphosphate. Reaction R03433. No gene is listed for this step.

[Phosphatidylcholine (PC) biosynthesis, choline => PC (module M00090, partly present)]
1) Choline <=> Choline phosphate. ATP + Choline <=> ADP + Choline phosphate (R01021, EC 2.7.1.32). Catalysed by choline/ethanolamine kinase: 107412738, 107421609.
2) Choline phosphate <=> CDP-choline. CTP + Choline phosphate <=> Diphosphate + CDP-choline (R01890, EC 2.7.7.15). Catalysed by choline-phosphate cytidylyltransferase: 107416846.
3) CDP-choline <=> Phosphatidylcholine. Reaction R01321. No gene is listed for this step.

[Phosphatidylethanolamine (PE) biosynthesis, PA => PS => PE (module M00093, partly present)]
1) Phosphatidate <=> CDP-diacylglycerol. CTP + Phosphatidate <=> Diphosphate + CDP-diacylglycerol (R01799, EC 2.7.7.41). Catalysed by phosphatidate cytidylyltransferase: 107403620, 107414669, 107424176.
2) CDP-diacylglycerol <=> Phosphatidylserine. Reaction R01800. No gene is listed for this step.
3) Phosphatidylserine <=> Phosphatidylethanolamine. Phosphatidylserine <=> Phosphatidylethanolamine + CO2 (R02055, EC 4.1.1.65). Catalysed by phosphatidylserine decarboxylase: 107427778, 107430284.

[Glycogen degradation, glycogen => glucose-6P (module M00855, partly present)]
1) Starch <=> D-Glucose 1-phosphate. Starch + Orthophosphate <=> Amylose + D-Glucose 1-phosphate (R02111, EC 2.4.1.1). Catalysed by glycogen phosphorylase: 107415938, 107425056, 107430591; 4-alpha-glucanotransferase: 107425478, 107431547.
2) D-Glucose 1-phosphate <=> D-Glucose 6-phosphate (R08639, EC 5.4.2.2). Catalysed by phosphoglucomutase: 107414395, 107429289.

[Further reactions]
* trans-Hex-2-enoyl-CoA <=> Hexanoyl-CoA. trans-Hex-2-enoyl-CoA + NADPH + H+ <=> Hexanoyl-CoA + NADP+ (R06985, EC 1.3.1.38). Catalysed by mitochondrial enoyl-[acyl-carrier protein] reductase / trans-2-enoyl-CoA reductase: 107411154.
* trans-Oct-2-enoyl-CoA <=> Octanoyl-CoA. Octanoyl-CoA + NADP+ <=> trans-Oct-2-enoyl-CoA + NADPH + H+ (R03776, EC 1.3.1.38). Catalysed by mitochondrial enoyl-[acyl-carrier protein] reductase / trans-2-enoyl-CoA reductase: 107411154.
* trans-Dec-2-enoyl-CoA <=> Decanoyl-CoA. Decanoyl-CoA + NADP+ <=> trans-Dec-2-enoyl-CoA + NADPH + H+ (R04753, EC 1.3.1.38). Catalysed by mitochondrial enoyl-[acyl-carrier protein] reductase / trans-2-enoyl-CoA reductase: 107411154.
* 2-trans-Dodecenoyl-CoA <=> Lauroyl-CoA. Lauroyl-CoA + NADP+ <=> 2-trans-Dodecenoyl-CoA + NADPH + H+ (R03856, EC 1.3.1.38). Catalysed by mitochondrial enoyl-[acyl-carrier protein] reductase / trans-2-enoyl-CoA reductase: 107411154.
* trans-Tetradec-2-enoyl-CoA <=> Tetradecanoyl-CoA. Tetradecanoyl-CoA + NADP+ <=> trans-Tetradec-2-enoyl-CoA + NADPH + H+ (R03989, EC 1.3.1.38). Catalysed by mitochondrial enoyl-[acyl-carrier protein] reductase / trans-2-enoyl-CoA reductase: 107411154.
* trans-Hexadec-2-enoyl-CoA <=> Palmitoyl-CoA. Palmitoyl-CoA + NADP+ <=> trans-Hexadec-2-enoyl-CoA + NADPH + H+ (R01278, EC 1.3.1.38). Catalysed by mitochondrial enoyl-[acyl-carrier protein] reductase / trans-2-enoyl-CoA reductase: 107411154.
* Zymosterol <=> Fecosterol. S-Adenosyl-L-methionine + Zymosterol <=> S-Adenosyl-L-homocysteine + Fecosterol (R04427, EC 2.1.1.41). Catalysed by sterol 24-C-methyltransferase: 107425735.
